Cardiolipin Biosynthesis CL(14:0/18:0/20:2(11Z,14Z)/22:5(7Z,10Z,13Z,16Z,19Z)) (SMP0200680)

Organism: Homo sapiens
Category: Metabolic

Summary
Cardiolipin (CL) is an important component of the inner mitochondrial membrane where it constitutes about 20% of the total lipid composition. It is essential for the optimal function of numerous enzymes that are involved in mitochondrial energy metabolism (Wikipedia). Cardiolipin biosynthesis occurs mainly in the mitochondria, but there also exists an alternative synthesis route for CDP-diacylglycerol that takes place in the endoplasmic reticulum. This second route may supplement this pathway. All membrane-localized enzymes are coloured dark green in the image. First, dihydroxyacetone phosphate (or glycerone phosphate) from glycolysis is used by the cytosolic enzyme glycerol-3-phosphate dehydrogenase [NAD(+)] to synthesize sn-glycerol 3-phosphate. Second, the mitochondrial outer membrane enzyme glycerol-3-phosphate acyltransferase esterifies an acyl-group to the sn-1 position of sn-glycerol 3-phosphate to form 1-acyl-sn-glycerol 3-phosphate (lysophosphatidic acid or LPA). Third, the enzyme 1-acyl-sn-glycerol-3-phosphate acyltransferase converts LPA into phosphatidic acid (PA or 1,2-diacyl-sn-glycerol 3-phosphate) by esterifying an acyl-group to the sn-2 position of the glycerol backbone. PA is then transferred to the inner mitochondrial membrane to continue cardiolipin synthesis. Fourth, magnesium-dependent phosphatidate cytidylyltransferase catalyzes the conversion of PA into CDP-diacylglycerol. Fifth, CDP-diacylglycerol--glycerol-3-phosphate 3-phosphatidyltransferase synthesizes phosphatidylglycerophosphate (PGP). Sixth, phosphatidylglycerophosphatase and protein-tyrosine phosphatase dephosphorylates PGP to form phosphatidylglycerol (PG). Last, cardiolipin synthase catalyzes the synthesis of cardiolipin by transferring a phosphatidyl group from a second CDP-diacylglycerol to PG. It requires a divalent metal cation cofactor.

Reactions among these elements
1. Dihydroxyacetone phosphate + NADH => Glycerol 3-phosphate + NAD; enzyme: Glycerol-3-phosphate dehydrogenase [NAD(+)], cytoplasmic (GPD1)
2. CDP-DG(14:0/18:0) + Glycerol 3-phosphate => PGP(14:0/18:0) + Cytidine monophosphate; enzyme: CDP-diacylglycerol--glycerol-3-phosphate 3-phosphatidyltransferase, mitochondrial
3. Tetradecanoyl-CoA  + Glycerol 3-phosphate => Coenzyme A + LysoPA(14:0/0:0); enzyme: Glycerol-3-phosphate acyltransferase (GPAM), glycerol-3-phosphate acyltransferase
4. LysoPA(14:0/0:0) + Stearoyl-CoA => Coenzyme A + PA(14:0/18:0); enzyme: 1-Acyl-sn-glycerol-3-phosphate acyltransferase epsilon

Proteins
Glycerol-3-phosphate dehydrogenase [NAD(+)], cytoplasmic (GPD1, P21695); 1-Acyl-sn-glycerol-3-phosphate acyltransferase epsilon (AGPAT5, Q9NUQ2); Phosphatidate cytidylyltransferase 2 (CDS2, O95674); CDP-diacylglycerol--glycerol-3-phosphate 3-phosphatidyltransferase, mitochondrial (PGS1, Q32NB8); Phosphatidylglycerophosphatase and protein-tyrosine phosphatase 1 (PTPMT1, Q8WUK0); Cardiolipin synthase (CRLS1, Q9UJA2); Glycerol-3-phosphate acyltransferase

Genes in the diagram
GPAM

Metabolites
CDP-DG(14:0/18:0); Coenzyme A; Cytidine monophosphate; Cytidine triphosphate; Dihydroxyacetone phosphate; Glycerol 3-phosphate; Hydrogen Ion; LysoPA(14:0/0:0); NAD; NADH; PA(14:0/18:0); PG(16:0/16:0); PGP(14:0/18:0); Phosphate; Pyrophosphate; Stearoyl-CoA; Tetradecanoyl-CoA ; Water

References
PMID 16678169, PMID 21173190, PMID 22409430, PMID 18238778, PMID 16460752, PMID 24549054, PMID 7772607, PMID 14702039, PMID 17974005